One subsystem of Generated from BioCyc Pathway/Genome Database (streppneumo/isp), a genome-scale metabolic model of an organism or community that the file does not name: 3 reactions.
The model file names no subsystems; reactions are grouped by the subsystem or pathway that their identifiers have in BiGG, VMH, KEGG or MetaCyc, so a group may be only a fragment of its pathway.

reaction | equation | compartment | EC | gene rule | PMID
RXN-11213 | (S)-methylmalonate-semialdehyde: C4H5O3 + coenzyme A: C21H32N7O16P3S + NAD+: C21H26N7O14P2 + H2O: H2O → propanoyl-CoA: C24H36N7O17P3S + bicarbonate: CHO3 + NADH: C21H27N7O14P2 + H+: H | CCO-CYTOSOL | - | - | -
2-Methylpropanoyl-CoA:(acceptor) 2,3-oxidoreductase | H+: H + isobutanoyl-CoA: C25H38N7O17P3S + FAD: C27H30N9O15P2 → methylacrylyl-CoA: C25H36N7O17P3S + FADH2: C27H33N9O15P2 | CCO-CYTOSOL | - | - | -
Enoyl hydrase | methylacrylyl-CoA: C25H36N7O17P3S + H2O: H2O → (S)-3-hydroxy-isobutanoyl-CoA: C25H38N7O18P3S | CCO-CYTOSOL | - | - | -

Subsystem: L-valine degradation I